ureacycle, citrulline-nitricoxidecycle, argininebiosynthesisIII, argininebiosynthesisIV, argininebiosynthesisI, argininebiosynthesisII(acetylcycle) in an organism or community that the file does not name
Subsystem of PlantCoreMetabolism v1.3.0 (NAMlab/PlantEd), a genome-scale metabolic model of an organism or community that the file does not name. It holds 6 reactions.

- L-ASPARTATE + L-CITRULLINE + ATP => 1.55 H+ + AMP + L-ARGININO-SUCCINATE + PPI in the plastid. ARGSUCCINSYN-RXN:argininosuccinate synthetase (EC 6.3.4.5), no gene assigned.
- L-ARGININO-SUCCINATE => 0.07 H+ + FUM + ARG in the plastid. ARGSUCCINLYA-RXN:Argininosuccinate lyase (EC 4.3.2.1), no gene assigned.
- L-ASPARTATE + L-CITRULLINE + ATP => L-ARGININO-SUCCINATE + 1.55 H+ + AMP + PPI in the plastid. ARGSUCCINSYN-RXN:argininosuccinate synthetase (EC 6.3.4.5), no gene assigned.
- L-ARGININO-SUCCINATE => ARG + 0.07 H+ + FUM in the plastid. ARGSUCCINLYA-RXN:Argininosuccinate lyase (EC 4.3.2.1), no gene assigned.
- L-ASPARTATE + L-CITRULLINE + ATP => L-ARGININO-SUCCINATE + 1.55 H+ + AMP + PPI in the plastid. ARGSUCCINSYN-RXN:argininosuccinate synthetase (EC 6.3.4.5), no gene assigned.
- L-ARGININO-SUCCINATE => ARG + 0.07 H+ + FUM in the plastid. ARGSUCCINLYA-RXN:Argininosuccinate lyase (EC 4.3.2.1), no gene assigned.